De Novo Triacylglycerol Biosynthesis TG(20:1(11Z)/20:3(8Z,11Z,14Z)/22:4(7Z,10Z,13Z,16Z)) (SMP0067640, PW068650)

Organism: Mus musculus
Category: Metabolic

Description
A triglyceride (TG, triacylglycerol, TAG, or triacylglyceride) is an ester derived from glycerol and three fatty acids. Triglycerides are the main constituents of body fat in humans and other animals, as well as vegetable fat. They are also present in the blood to enable the bidirectional transference of adipose fat and blood glucose from the liver, and are a major component of human skin oils (Wikipedia). De novo biosynthesis of triglycerides is also known as the phosphatidic acid pathway, and it is mainly associated with the liver and adipose tissue. All membrane-localized enzymes are coloured dark green in the image. First, dihydroxyacetone phosphate (or glycerone phosphate) from glycolysis is used by the cytosolic enzyme glycerol-3-phosphate dehydrogenase [NAD(+)] to synthesize sn-glycerol 3-phosphate. Second, the mitochondrial outer membrane enzyme glycerol-3-phosphate acyltransferase esterifies an acyl-group to the sn-1 position of sn-glycerol 3-phosphate to form 1-acyl-sn-glycerol 3-phosphate (lysophosphatidic acid or LPA). The next three steps are localized to the endoplasmic reticulum membrane. The enzyme 1-acyl-sn-glycerol-3-phosphate acyltransferase converts LPA into phosphatidic acid (1,2-diacyl-sn-glycerol 3-phosphate) by esterifying an acyl-group to the sn-2 position of the glycerol backbone. Next, magnesium-dependent phosphatidate phosphatase catalyzes the conversion of phosphatidic acid into diacylglycerol. Last, the enzyme diacylglycerol O-acyltransferase synthesizes triacylglycerol from diacylglycerol and a fatty acyl-CoA.

Reactions
1. NADH + Dihydroxyacetone phosphate + Hydrogen Ion => NAD + Glycerol 3-phosphate; catalysed by Glycerol-3-phosphate dehydrogenase [NAD(+)], cytoplasmic (Gpd1)
2. Gondoyl-CoA + Glycerol 3-phosphate => Coenzyme A + LPA(20:1(11Z)/0:0); catalysed by Glycerol-3-phosphate acyltransferase 1, mitochondrial (Gpam)
3. Transport: LPA(20:1(11Z)/0:0) [Mitochondrial Outer Membrane] => LPA(20:1(11Z)/0:0) [Endoplasmic Reticulum Membrane]
4. LPA(20:1(11Z)/0:0) + Dihomo-gamma-Linolenoyl-CoA => Coenzyme A + PA(20:1(11Z)/20:3(8Z,11Z,14Z)); catalysed by 1-acyl-sn-glycerol-3-phosphate acyltransferase beta (Agpat2)
5. Water + PA(20:1(11Z)/20:3(8Z,11Z,14Z)) => DG(20:1(11Z)/20:3(8Z,11Z,14Z)/0:0) + Phosphate; catalysed by Phosphatidate phosphatase LPIN1 (Lpin1)
6. DG(20:1(11Z)/20:3(8Z,11Z,14Z)/0:0) + Adrenoyl-CoA => Coenzyme A + TG(20:1(11Z)/20:3(8Z,11Z,14Z)/22:4(7Z,10Z,13Z,16Z)); catalysed by Diacylglycerol O-acyltransferase 1 (Dgat1)

Linked pathways
Glycolysis via Dihydroxyacetone phosphate

Proteins
Diacylglycerol O-acyltransferase 1 (Dgat1, Q9Z2A7); Glycerol-3-phosphate acyltransferase 1, mitochondrial (Gpam, Q61586); Phosphatidate phosphatase LPIN1 (Lpin1, Q91ZP3); 1-acyl-sn-glycerol-3-phosphate acyltransferase beta (Agpat2, Q8K3K7); Glycerol-3-phosphate dehydrogenase [NAD(+)], cytoplasmic (Gpd1, P13707)

Metabolites
Adrenoyl-CoA; Coenzyme A; DG(20:1(11Z)/20:3(8Z,11Z,14Z)/0:0); Dihomo-gamma-Linolenoyl-CoA; Dihydroxyacetone phosphate; Glycerol 3-phosphate; Gondoyl-CoA; Hydrogen Ion; LPA(20:1(11Z)/0:0); NAD; NADH; PA(20:1(11Z)/20:3(8Z,11Z,14Z)); Phosphate; TG(20:1(11Z)/20:3(8Z,11Z,14Z)/22:4(7Z,10Z,13Z,16Z)); Water